L-isoleucine degradation II in an organism or community that the file does not name
Subsystem of filtered-Reactions.tbl (DriesClose/Validation-PaRMMoSaHN), a genome-scale metabolic model of an organism or community that the file does not name. It holds 20 reactions and 6 genes.

reaction | equation | compartment | EC | gene rule | PMID
Ethanol:NAD+ oxidoreductase | NAD + Ethanol <-> H+ + NADH + Acetaldehyde | cytosol | 1.1.1.1 | KDHFCO_12640 | -
Glycerol:NAD+ oxidoreductase | NAD + Glycerol <-> H+ + NADH + D-Glyceraldehyde | cytosol | 1.1.1.1 | KDHFCO_01455 or KDHFCO_01865 or KDHFCO_06540 or KDHFCO_10675 or KDHFCO_12640 | -
L-Leucine:2-oxoglutarate aminotransferase | 2-Oxoglutarate + L-Leucine <-> L-Glutamate + 4MOP | cytosol | 2.6.1.42 | KDHFCO_06155 | -
L-Valine:2-oxoglutarate aminotransferase | 2-Oxoglutarate + L-Valine <-> L-Glutamate + 3-Methyl-2-oxobutanoate | cytosol | 2.6.1.42 | KDHFCO_06155 | -
L-Isoleucine:2-oxoglutarate aminotransferase | 2-Oxoglutarate + L-Isoleucine <-> L-Glutamate + 3MOP | cytosol | 2.6.1.42 | KDHFCO_06155 | -
Retinol:NAD+ oxidoreductase | NAD + Retinol <-> H+ + NADH + Retinal | cytosol | 1.1.1.1 | KDHFCO_12640 | -
Propane-1,3-diol:NAD+ 1-oxidoreductase | H+ + NADH + Propanal <-> NAD + Optal | cytosol | 1.1.1.1 | KDHFCO_12640 | -
Phenylethylalcohol:NAD+ oxidoreductase | NAD + 2-phenylethanol <-> H+ + NADH + alpha-Tolualdehyde | cytosol | 1.1.1.1 | KDHFCO_12640 | -
4-Hydroxyphenylethanol:NAD+ oxidoreductase | NAD + Tyrosol <-> H+ + NADH + 4-Hydroxyphenylacetaldehyde | cytosol | 1.1.1.1 | KDHFCO_12640 | -
rxn03282 | NAD + 5beta-Cholestane-3alpha,7alpha,26-triol <-> H+ + NADH + 3alpha,7alpha-Dihydroxy-5beta-cholestan-26-al | cytosol | 1.1.1.1 | KDHFCO_12640 | -
3,4-Dihydroxyphenylethyleneglycol:NAD+ oxidoreductase | NAD + 3,4-Dihydroxyphenylethyleneglycol <-> H+ + NADH + 3,4-Dihydroxymandelaldehyde | cytosol | 1.1.1.1 | KDHFCO_12640 | -
3-Methylbutanol:NAD(P) oxidoreductase | NAD + Isoamyl alcohol <-> H+ + NADH + 3-Methylbutanal | cytosol | 1.1.1.1 | KDHFCO_12640 | -
1-hydroxymethylnaphthalene:NAD+ oxidoreductase | NAD + 1-Naphthalenemethanol <-> H+ + NADH + 1-Naphthaldehyde | cytosol | 1.1.1.1 | KDHFCO_12640 | -
(2-naphthyl)methanol:NAD+ oxidoreductase | NAD + (2-Naphthyl)methanol <-> H+ + NADH + 2-Naphthaldehyde | cytosol | 1.1.1.1 | KDHFCO_12640 | -
Trichloroethanol:NAD+ oxidoreductase | H+ + NADH + Chloral hydrate -> H2O + NAD + Trichloroethanol | cytosol | 1.1.1.1 | KDHFCO_12640 | -
alcophosphamide:NAD+ oxidoreductase | H+ + NADH + Aldophosphamide <-> NAD + Alcophosphamide | cytosol | 1.1.1.1 | KDHFCO_12640 | -
2-phenyl-1,3-propanediol monocarbamate:NAD+ oxidoreductase | NAD + 2-Phenyl-1,3-propanediol monocarbamate <-> H+ + NADH + 3-Carbamoyl-2-phenylpropionaldehyde | cytosol | 1.1.1.1 | KDHFCO_12640 | -
4-hydroxy-5-phenyltetrahydro-1,3-oxazin-2-one:NAD+ oxidoreductase | NAD + 4-Hydroxy-5-phenyltetrahydro-1,3-oxazin-2-one <-> H+ + NADH + 5-Phenyl-1,3-oxazinane-2,4-dione | cytosol | 1.1.1.1 | KDHFCO_12640 | -
trans-3-Chloro-2-propene-1-ol:NAD+ oxidoreductase | NAD + trans-3-Chloro-2-propene-1-ol <-> H+ + NADH + 3-Chloroallyl aldehyde | cytosol | 1.1.1.1 | KDHFCO_12640 | -
cis-3-Chloro-2-propene-1-ol:NAD+ oxidoreductase | NAD + cis-3-Chloro-2-propene-1-ol <-> H+ + NADH + cis-3-Chloroallyl aldehyde | cytosol | 1.1.1.1 | KDHFCO_12640 | -